Teichoic acid biosynthesis - Arthrobacter sp. ZXY-2
KEGG pathway arx00552
Organism: Arthrobacter sp. ZXY-2 (Prokaryotes > Bacteria > Actinomycetota > Arthrobacter)
The steps and any description are KEGG's general ones. This genome's genes are matched to them by orthology.
Class: Metabolism > Glycan biosynthesis and metabolism

[Reactions]
di-trans,poly-cis-Undecaprenyl diphosphate => di-trans,poly-cis-Undecaprenyl phosphate. di-trans,poly-cis-Undecaprenyl diphosphate + H2O <=> di-trans,poly-cis-Undecaprenyl phosphate + Orthophosphate (R05627, EC 3.6.1.27). Catalysed by undecaprenyl-diphosphatase: bacA (ARZXY2_1812).
UDP-N-acetyl-D-glucosamine + di-trans,poly-cis-Undecaprenyl phosphate => N-Acetyl-alpha-D-glucosaminyl-diphospho-ditrans,octacis-undecaprenol. UDP-N-acetyl-D-glucosamine + di-trans,poly-cis-Undecaprenyl phosphate <=> N-Acetyl-alpha-D-glucosaminyl-diphospho-ditrans,octacis-undecaprenol + UMP (R12859, EC 2.7.8.33). Catalysed by UDP-GlcNAc:undecaprenyl-phosphate/decaprenyl-phosphate GlcNAc-1-phosphate transferase: wecA (ARZXY2_1087).
N-Acetyl-alpha-D-glucosaminyl-diphospho-ditrans,octacis-undecaprenol + UDP-N-acetyl-D-mannosamine => N-Acetyl-beta-D-mannosaminyl-(1->4)-N-acetyl-alpha-D-glucosaminyl-diphospho-ditrans,octacis-undecaprenol. UDP-N-acetyl-D-mannosamine + N-Acetyl-alpha-D-glucosaminyl-diphospho-ditrans,octacis-undecaprenol <=> N-Acetyl-beta-D-mannosaminyl-(1->4)-N-acetyl-alpha-D-glucosaminyl-diphospho-ditrans,octacis-undecaprenol + UDP (R06129, EC 2.4.1.187). Catalysed by N-acetylglucosaminyldiphosphoundecaprenol N-acetyl-beta-D-mannosaminyltransferase: tagA (ARZXY2_1085), rffM (ARZXY2_524).

[Other genes on the map]
ARZXY2_2712: transcriptional regulator [K01005; EC 2.7.8.-]
ARZXY2_537: transcriptional regulator [K01005; EC 2.7.8.-]
